One subsystem of YL45 (AGStecher/OMM12-Resource), a genome-scale metabolic model of Turicimonas muris: 47 reactions and 1 gene.

1. Butanoate:CoA ligase (AMP-forming), EC 6.2.1.2, 6.2.1.3
   ATP + CoA + Butyrate → PPi + H+ + AMP + Butyryl-CoA  (cytosol)
   Genes: QQQ95969_1
   KEGG R01176; MetaNetX MNXR106852

2. FACOAL140(ISO), EC 6.2.1.2, 6.2.1.3
   ATP + CoA + fa1 → PPi + AMP + fa1coa  (cytosol)
   Genes: QQQ95969_1

3. FACOAL150(anteiso), EC 6.2.1.2, 6.2.1.3
   ATP + CoA + fa4 → PPi + AMP + fa4coa  (cytosol)
   Genes: QQQ95969_1

4. FACOAL150(ISO), EC 6.2.1.2, 6.2.1.3
   ATP + CoA + fa3 → PPi + AMP + fa3coa  (cytosol)
   Genes: QQQ95969_1

5. FACOAL160(ISO), EC 6.2.1.2, 6.2.1.3
   ATP + CoA + fa6 → PPi + AMP + fa6coa  (cytosol)
   Genes: QQQ95969_1

6. FACOAL170(anteiso), EC 6.2.1.2, 6.2.1.3
   ATP + CoA + fa12 → PPi + AMP + fa12coa  (cytosol)
   Genes: QQQ95969_1

7. FACOAL170(ISO), EC 6.2.1.2, 6.2.1.3
   ATP + CoA + fa11 → PPi + AMP + fa11coa  (cytosol)
   Genes: QQQ95969_1

8. fatty-acid-CoA ligase (decanoate transport via vectoral Co-A coupling), EC 6.2.1.2, 6.2.1.3
   ATP [cytosol] + CoA [cytosol] + H+ [extracellular space] + Decanoate [extracellular space] → PPi [cytosol] + 2 H+ [cytosol] + AMP [cytosol] + Decanoyl-CoA [cytosol]
   Genes: QQQ95969_1

9. decanoyl-CoA hydrolase, EC 3.1.2.2
   H2O + Decanoyl-CoA → H+ + CoA + Decanoate  (cytosol)
   MetaNetX MNXR122908

10. fatty-acid--CoA ligase (decanoate), peroxisomal, EC 6.2.1.2, 6.2.1.3
   ATP + CoA + Decanoate → PPi + H+ + AMP + Decanoyl-CoA  (cytosol)
   Genes: QQQ95969_1
   MetaNetX MNXR118203

11. fatty-acid-CoA ligase (dodecanoate transport via vectoral Co-A coupling), EC 6.2.1.2, 6.2.1.3
   ATP [cytosol] + CoA [cytosol] + H+ [extracellular space] + ddca [extracellular space] → PPi [cytosol] + 2 H+ [cytosol] + AMP [cytosol] + Lauroyl-CoA [cytosol]
   Genes: QQQ95969_1

12. lauroyl-CoA hydrolase, EC 3.1.2.2
   H2O + Lauroyl-CoA → H+ + CoA + ddca  (cytosol)
   MetaNetX MNXR122907

13. acyl-coenzyme A ligase, EC 6.2.1.2, 6.2.1.3
   ATP + CoA + ddca → PPi + H+ + AMP + Lauroyl-CoA  (cytosol)
   Genes: QQQ95969_1
   MetaNetX MNXR120051

14. fatty-acid-CoA ligase (tetradecanoate transport via vectoral Co-A coupling), EC 6.2.1.2, 6.2.1.3
   ATP [cytosol] + CoA [cytosol] + H+ [extracellular space] + Myristic acid [extracellular space] → PPi [cytosol] + 2 H+ [cytosol] + AMP [cytosol] + Myristoyl-CoA [cytosol]
   Genes: QQQ95969_1

15. myristoyl-CoA hydrolase, EC 3.1.2.2
   H2O + Myristoyl-CoA → H+ + CoA + Myristic acid  (cytosol)
   MetaNetX MNXR122906

16. acyl-coenzyme A ligase, EC 6.2.1.2, 6.2.1.3
   ATP + CoA + Myristic acid → PPi + H+ + AMP + Myristoyl-CoA  (cytosol)
   Genes: QQQ95969_1

17. fatty-acid-CoA ligase (tetradecenoate transport via vectoral Co-A coupling), EC 6.2.1.2, 6.2.1.3
   ATP [cytosol] + CoA [cytosol] + H+ [extracellular space] + tetradecenoate [extracellular space] → PPi [cytosol] + H+ [cytosol] + AMP [cytosol] + Tetradecenoyl-CoA [cytosol]
   Genes: QQQ95969_1

18. fatty-acid-CoA ligase (hexadecanoate transport via vectoral Co-A coupling), EC 6.2.1.2, 6.2.1.3
   ATP [cytosol] + CoA [cytosol] + H+ [extracellular space] + Palmitate [extracellular space] → PPi [cytosol] + 2 H+ [cytosol] + AMP [cytosol] + Palmitoyl-CoA [cytosol]
   Genes: QQQ95969_1

19. Palmitoyl-CoA hydrolase, EC 3.1.2.2
   H2O + Palmitoyl-CoA → H+ + CoA + Palmitate  (cytosol)
   KEGG R01274; MetaNetX MNXR99131

20. Palmitate:CoA ligase (AMP-forming), EC 6.2.1.2, 6.2.1.3
   ATP + CoA + Palmitate → PPi + H+ + AMP + Palmitoyl-CoA  (cytosol)
   Genes: QQQ95969_1
   KEGG R01280; MetaNetX MNXR99153

21. fatty-acid-CoA ligase (hexadecenoate transport via vectoral Co-A coupling), EC 6.2.1.2, 6.2.1.3
   ATP [cytosol] + CoA [cytosol] + H+ [extracellular space] + hexadecenoate [extracellular space] → PPi [cytosol] + H+ [cytosol] + AMP [cytosol] + Hexadecenoyl-CoA [cytosol]
   Genes: QQQ95969_1

22. fatty-acid-CoA ligase (octadecanoate transport via vectoral Co-A coupling), EC 6.2.1.2, 6.2.1.3
   ATP [cytosol] + CoA [cytosol] + H+ [extracellular space] + ocdca [extracellular space] → PPi [cytosol] + 2 H+ [cytosol] + AMP [cytosol] + strcoa [cytosol]
   Genes: QQQ95969_1

23. Stearoyl-CoA hydrolase, EC 3.1.2.2
   H2O + strcoa → H+ + CoA + ocdca  (cytosol)
   KEGG R08174; MetaNetX MNXR99133

24. acyl-coenzyme A ligase, EC 6.2.1.2, 6.2.1.3
   ATP + CoA + ocdca → PPi + H+ + AMP + strcoa  (cytosol)
   Genes: QQQ95969_1
   MetaNetX MNXR99164

25. fatty-acid-CoA ligase (octadecenoate transport via vectoral Co-A coupling), EC 6.2.1.2, 6.2.1.3
   ATP [cytosol] + CoA [cytosol] + H+ [extracellular space] + octadecenoate [extracellular space] → PPi [cytosol] + H+ [cytosol] + AMP [cytosol] + Octadecenoyl-CoA [cytosol]
   Genes: QQQ95969_1

26. fatty-acid-CoA ligase (hexanoate transport via vectoral Co-A coupling), EC 6.2.1.2, 6.2.1.3
   ATP [cytosol] + CoA [cytosol] + H+ [extracellular space] + Hexanoate [extracellular space] → PPi [cytosol] + 2 H+ [cytosol] + AMP [cytosol] + Hexanoyl-CoA [cytosol]
   Genes: QQQ95969_1

27. fatty-acid-CoA ligase (octanoate transport via vectoral Co-A coupling), EC 6.2.1.2, 6.2.1.3
   ATP [cytosol] + CoA [cytosol] + H+ [extracellular space] + octanoate [extracellular space] → PPi [cytosol] + 2 H+ [cytosol] + AMP [cytosol] + Octanoyl-CoA [cytosol]
   Genes: QQQ95969_1

28. octanoyl-CoA ligase, EC 6.2.1.2, 6.2.1.3
   ATP + CoA + octanoate → PPi + H+ + AMP + Octanoyl-CoA  (cytosol)
   Genes: QQQ95969_1
   MetaNetX MNXR99205

29. fatty-acid--CoA ligase (octadecynoate), EC 6.2.1.2, 6.2.1.3
   ATP + CoA + octadecynoate → PPi + AMP + Octadecynoyl-CoA  (cytosol)
   Genes: QQQ95969_1

30. fatty-acid--CoA ligase (Iso-C16:1), EC 6.2.1.2, 6.2.1.3
   ATP + CoA + Fatty acid (Iso-C16:1) ⇌ PPi + H+ + AMP + Iso-C16:1 CoA  (cytosol)
   Genes: QQQ95969_1

31. fatty-acid--CoA ligase (anteiso-C17:1), EC 6.2.1.2, 6.2.1.3
   ATP + CoA + Fatty acid (Anteiso-C17:1) ⇌ PPi + H+ + AMP + Anteiso-C17:1 CoA  (cytosol)
   Genes: QQQ95969_1

32. fatty-acid--CoA ligase (Iso-C17:1), EC 6.2.1.2, 6.2.1.3
   ATP + CoA + Fatty acid (Iso-C17:1) ⇌ PPi + H+ + AMP + Iso-C17:1 CoA  (cytosol)
   Genes: QQQ95969_1

33. fatty-acid--CoA ligase (Iso-C14:0), EC 6.2.1.2, 6.2.1.3
   ATP + CoA + fa1 → PPi + AMP + Iso-C14:0 CoA  (cytosol)
   Genes: QQQ95969_1

34. fatty-acid--CoA ligase (anteiso-C15:0), EC 6.2.1.2, 6.2.1.3
   ATP + CoA + fa4 → PPi + AMP + Anteiso-C15:0 CoA  (cytosol)
   Genes: QQQ95969_1

35. fatty-acid--CoA ligase (Iso-C15:0), EC 6.2.1.2, 6.2.1.3
   ATP + CoA + fa3 → PPi + AMP + Iso-C15:0 CoA  (cytosol)
   Genes: QQQ95969_1

36. fatty-acid--CoA ligase (Iso-C16:0), EC 6.2.1.2, 6.2.1.3
   ATP + CoA + fa6 → PPi + AMP + Iso-C16:0 CoA  (cytosol)
   Genes: QQQ95969_1

37. fatty-acid--CoA ligase (Iso-C17:0), EC 6.2.1.2, 6.2.1.3
   ATP + CoA + fa11 → PPi + AMP + Iso-C17:0 CoA  (cytosol)
   Genes: QQQ95969_1

38. Icosanoyl-CoA hydrolase, EC 3.1.2.2
   H2O + Icosanoyl-CoA → 2 H+ + CoA + Arachidic acid  (cytosol)
   KEGG R08175; MetaNetX MNXR111749

39. Oleoyl-CoA hydrolase, EC 3.1.2.2
   H2O + Oleoyl-CoA → H+ + CoA + Oleate  (cytosol)
   KEGG R08176; MetaNetX MNXR111750

40. acyl coa transferase (c18:1(c9)), EC 6.2.1.2, 6.2.1.3
   ATP + CoA + Oleate → PPi + H+ + AMP + cis-octadec-9-enoyl-coa  (cytosol)
   Genes: QQQ95969_1
   MetaNetX MNXR122919

41. Linoleoyl-CoA hydrolase, EC 3.1.2.2
   H2O + Linoleoyl-CoA → 2 H+ + CoA + Linoleate  (cytosol)
   KEGG R08177; MetaNetX MNXR99136

42. rxn11713, EC 3.1.2.2
   H2O + alpha-Linolenoyl-CoA → 2 H+ + CoA + Linolenate  (cytosol)
   KEGG R08178; MetaNetX MNXR99138

43. rxn11714, EC 3.1.2.2
   H2O + (5Z,8Z,11Z,14Z,17Z)-Icosapentaenoyl-CoA → 2 H+ + CoA + Eicosapentaenoic acid  (cytosol)
   KEGG R08179; MetaNetX MNXR111751

44. rxn11715, EC 3.1.2.2
   H2O + (4Z,7Z,10Z,13Z,16Z,19Z)-Docosahexaenoyl-CoA → 2 H+ + CoA + Docosahexaenoic acid  (cytosol)
   KEGG R08180; MetaNetX MNXR111752

45. rxn11716, EC 3.1.2.2
   H2O + gamma-Linolenoyl-CoA → 2 H+ + CoA + Gamolenic acid  (cytosol)
   KEGG R08181; MetaNetX MNXR111753

46. rxn11717, EC 3.1.2.2
   H2O + 8,11,14-Icosatrienoyl-CoA → 2 H+ + CoA + 8,11,14-Icosatrienoate  (cytosol)
   KEGG R08182; MetaNetX MNXR111754

47. rxn11718, EC 3.1.2.2
   H2O + Arachidonyl-CoA → 2 H+ + CoA + Arachidonate  (cytosol)
   KEGG R08183; MetaNetX MNXR111755

Subsystem: sporopollenin precursors biosynthesis